One subsystem of KBase model GCF_000009045.1, a genome-scale metabolic model of Bacillus subtilis subsp. subtilis str. 168: 15 reactions and 12 genes.
The model file names no subsystems; reactions are grouped by the subsystem or pathway that their identifiers have in BiGG, VMH, KEGG or MetaCyc, so a group may be only a fragment of its pathway.

- 2-Oxoglutarate + L-Tyrosine <-> L-Glutamate + p-hydroxyphenylpyruvate in the cytosol. L-Tyrosine:2-oxoglutarate aminotransferase (EC 2.6.1.1, 2.6.1.5, 2.6.1.57), encoded by (aspB [BSU22370] and ydeF [BSU05180]) or yhdR [BSU09570] or hisC [BSU22620].
- Chorismate <-> Isochorismate in the cytosol. Chorismate hydroxymutase (EC 5.4.4.2, 5.4.99.6), encoded by menF [BSU30830] or dhbC [BSU31990] or menF [BSU30830].
- 2-Oxoglutarate + H+ + Isochorismate -> CO2 + 2-Succinyl-5-enolpyruvyl-6-hydroxy-3-cyclohexene-1-carboxylate in the cytosol. 2-succinyl-5-enolpyruvyl-6-hydroxy-3-cyclohexene-1-carboxylate synthase (EC 2.2.1.9), encoded by menD [BSU30820].
- 2-Succinyl-5-enolpyruvyl-6-hydroxy-3-cyclohexene-1-carboxylate -> Pyruvate + SHCHC in the cytosol. 2-succinyl-6-hydroxy-2,4-cyclohexadiene-1-carboxylate synthase (EC 4.2.99.20), encoded by menH [BSU30810].
- SHCHC -> H2O + Succinylbenzoate in the cytosol. (1R,6R)-6-hydroxy-2-succinylcyclohexa-2,4-diene-1-carboxylate hydrolyase (2-succinylbenzoate-forming) (EC 4.2.1.113), encoded by menC [BSU30780].
- ATP + CoA + Succinylbenzoate -> PPi + AMP + H+ + Succinylbenzoyl-CoA in the cytosol. O-Succinylbenzoate:CoA ligase (AMP-forming) (EC 6.2.1.26), encoded by menE [BSU30790].
- Succinylbenzoyl-CoA -> CoA + 1-4-Dihydroxy-2-naphthoate in the cytosol. O-Succinylbenzoyl-CoA 1,4-dihydroxy-2-naphthoate-lyase (EC 4.1.3.36), encoded by menB [BSU30800].
- H+ + Succinylbenzoyl-CoA -> H2O + 1,4-Dihydroxy-2-naphthoyl-CoA in the cytosol. 4-(2-carboxyphenyl)-4-oxobutanoyl-CoA dehydratase (cyclizing) (EC 4.1.3.36), encoded by menB [BSU30800].
- Chorismate -> Pyruvate + 4-Hydroxybenzoate in the cytosol. chorismate pyruvate-lyase (4-hydroxybenzoate-forming) (EC 4.1.3.40), no gene assigned.
- 4-Hydroxybenzoate + Farnesylfarnesylgeraniol -> PPi + H+ + 3-Octaprenyl-4-hydroxybenzoate in the cytosol. all-trans-octaprenyl-diphosphate:4-hydroxybenzoate 3-octaprenyltransferase (EC 2.5.1.-, 2.5.1.39), no gene assigned.
- H+ + 3-Octaprenyl-4-hydroxybenzoate -> CO2 + 2-Octaprenylphenol in the cytosol. 3-octaprenyl-4-hydroxybenzoate carboxy-lyase (EC 4.1.1.-), encoded by ubiX [BSU03630].
- S-Adenosyl-L-methionine + 2-Octaprenyl-6-methoxy-1,4-benzoquinone -> S-Adenosyl-homocysteine + H+ + 2-Octaprenyl-3-methyl-6-methoxy-1,4-benzoquinone in the cytosol. rxn03397_c0 (EC 2.1.1.201), no gene assigned.
- NADPH + O2 + H+ + 2-Octaprenyl-3-methyl-6-methoxy-1,4-benzoquinone -> H2O + NADP + 2-Octaprenyl-3-methyl-5-hydroxy-6-methoxy-1,4-benzoquinone in the cytosol. 2-Octaprenyl-3-methyl-6-methoxy-1,4-benzoquinone ,NADPH2:oxygen oxidoreductase (EC 1.14.13.-), no gene assigned.
- S-Adenosyl-L-methionine + 2-Octaprenyl-3-methyl-5-hydroxy-6-methoxy-1,4-benzoquinone -> S-Adenosyl-homocysteine + H+ + Ubiquinone-8 in the cytosol. 3-demethylubiquinone-9 3-o-methyltransferase (EC 2.1.1.64), no gene assigned.
- S-Adenosyl-L-methionine + 2-Octaprenyl-6-hydroxyphenol -> S-Adenosyl-homocysteine + H+ + 2-Octaprenyl-6-methoxyphenol in the cytosol. S-adenosyl-L-methionine:3-(all-trans-octaprenyl)benzene-1,2-diol 2-O-methyltransferase (EC 2.1.1.222), no gene assigned.

Genes: menB, menH, aspB, ydeF, yhdR, hisC, ubiX, menD, menE, menF, dhbC, menC

Subsystem: Ubiquinone and other terpenoid-quinone biosynthesis